Porphyrin and chlorophyll metabolism in an organism or community that the file does not name
Subsystem of Shewanella_SEED_model (Waschina/gapseqEval), a genome-scale metabolic model of an organism or community that the file does not name. It holds 26 reactions and 19 genes.
The model file names no subsystems; reactions are grouped by the subsystem or pathway that their identifiers have in BiGG, VMH, KEGG or MetaCyc, so a group may be only a fragment of its pathway.

1. Uroporphyrinogen I carboxy-lyase (rxn03384_c0), EC 4.1.1.37
   4 H+ + UroporphyrinogenI ⇌ 4 CO2 + CoproporphyrinogenI  (cytosol_0)
   Genes: 6666666.524381.peg.422

2. ATP:cob(I)yrinic acid-a,c-diamide Cobeta-adenosyltransferase (rxn03535_c0), EC 2.5.1.17
   ATP + H+ + Cob(I)yrinate diamide ⇌ Triphosphate + Adenosyl cobyrinate diamide  (cytosol_0)
   Genes: 6666666.524381.peg.1009

3. ATP:cobinamide Cobeta-adenosyltransferase (rxn05029_c0), EC 2.5.1.17
   ATP + H+ + Cobinamide ⇌ Triphosphate + Adenosyl cobinamide  (cytosol_0)
   Genes: 6666666.524381.peg.1009

4. Adenosyl cobinamide kinase (rxn03536_c0), EC 2.7.1.156
   ATP + Adenosyl cobinamide ⇌ ADP + H+ + Adenosyl cobinamide phosphate  (cytosol_0)
   Genes: 6666666.524381.peg.1007

5. adenosylcobyric acid:(R)-1-aminopropan-2-yl phosphate ligase (rxn04384_c0), EC 6.3.1.10
   ATP + (R)-1-Aminopropan-2-yl phosphate + Adenosylcobyric acid ⇌ ADP + Phosphate + H+ + Adenosyl cobinamide phosphate  (cytosol_0)
   Genes: 6666666.524381.peg.1287

6. Adenosyl cobinamide phosphate guanyltransferase (rxn03537_c0), EC 2.7.7.62
   GTP + Adenosyl cobinamide phosphate ⇌ PPi + H+ + Adenosylcobinamide-GDP  (cytosol_0)
   Genes: 6666666.524381.peg.1007

7. Adenosylcobalamin 5'-phosphate synthase (rxn03538_c0), EC 2.7.8.26
   alpha-Ribazole + Adenosylcobinamide-GDP ⇌ H+ + GMP + Calomide  (cytosol_0)
   Genes: 6666666.524381.peg.1006

8. rxn04413 (rxn04413_c0), EC 2.7.1.156
   GTP + Adenosyl cobinamide ⇌ GDP + H+ + Adenosyl cobinamide phosphate  (cytosol_0)
   Genes: 6666666.524381.peg.1007

9. adenosylcobyric acid:(R)-1-aminopropan-2-ol ligase (ADP-forming) (rxn05054_c0), EC 6.3.1.10
   ATP + 1-Aminopropan-2-ol + Adenosylcobyric acid ⇌ ADP + Phosphate + H+ + Adenosyl cobinamide  (cytosol_0)
   Genes: 6666666.524381.peg.1287

10. adenosylcobyric acid synthase (glutamine-hydrolysing) (rxn03540_c0), EC 6.3.5.10
   4 H2O + 4 ATP + 4 L-Glutamine + Adenosyl cobyrinate diamide ⇌ 4 ADP + 4 Phosphate + 4 L-Glutamate + 4 H+ + Adenosylcobyric acid  (cytosol_0)
   Genes: 6666666.524381.peg.1008

11. L-Glutamate:tRNA(Glu) ligase (AMP-forming) (rxn06937_c0), EC 6.1.1.17, 6.1.1.24
   ATP + L-Glutamate + tRNA-Glu → PPi + AMP + H+ + L-Glutamyl-tRNA-Glu  (cytosol_0)
   Genes: 6666666.524381.peg.3070

12. L glutamate semialdehyde NADP plus oxidoreductaseL glutamyl tRNAGlu forming (rxn06591_c0), EC 1.2.1.70
   NADPH + H+ + L-Glutamyl-tRNA-Glu ⇌ NADP + L-Glutamate1-semialdehyde + tRNA-Glu  (cytosol_0)
   Genes: 6666666.524381.peg.3749

13. 5 aminolevulinate hydro lyase adding 5 aminolevulinate and cyclizing porphobilinogen forming (rxn00029_c0), EC 4.2.1.24
   2 5-Aminolevulinate → 2 H2O + H+ + Porphobilinogen  (cytosol_0)
   Genes: 6666666.524381.peg.4099 or 6666666.524381.peg.2516

14. porphobilinogen 4 2 carboxyethyl 3 carboxymethylpyrrol 2 ylmethyltransferase hydrolysing (rxn00060_c0), EC 2.5.1.61, 4.3.1.8
   H2O + 4 Porphobilinogen → 4 NH3 + Hydroxymethylbilane  (cytosol_0)
   Genes: 6666666.524381.peg.4212

15. Hydroxymethylbilane hydro-lyase(cyclizing) (rxn02264_c0), EC 4.2.1.75
   Hydroxymethylbilane ⇌ H2O + UroporphyrinogenIII  (cytosol_0)
   Genes: 6666666.524381.peg.4213

16. Uroporphyrinogen-III carboxy-lyase (rxn02288_c0), EC 4.1.1.37
   4 H+ + UroporphyrinogenIII ⇌ 4 CO2 + CoproporphyrinogenIII  (cytosol_0)
   Genes: 6666666.524381.peg.422

17. coproporphyrinogen III S adenosyl L methionine oxidoreductasedecarboxylating (rxn04704_c0), EC 1.3.98.3, 1.3.99.22
   2 S-Adenosyl-L-methionine + CoproporphyrinogenIII ⇌ 2 CO2 + 2 L-Methionine + ProtoporphyrinogenIX + 2 5'-Deoxyadenosine  (cytosol_0)
   Genes: 6666666.524381.peg.4608

18. Coproporphyrinogen:oxygen oxidoreductase(decarboxylating) (rxn02303_c0), EC 1.3.3.3
   O2 + 2 H+ + CoproporphyrinogenIII ⇌ 2 H2O + 2 CO2 + ProtoporphyrinogenIX  (cytosol_0)
   Genes: 6666666.524381.peg.37

19. precorrin-8X methylmutase (rxn04052_c0), EC 5.4.1.2, 5.4.99.60
   2 H+ + Cobalt-precorrin 8 ⇌ Cobyrinate  (cytosol_0)
   Genes: 6666666.524381.peg.2276

20. Nicotinate nucleotide dimethylbenzimidazole phospho D ribosyltransferase (rxn02897_c0), EC 2.4.2.21
   Nicotinate ribonucleotide + Dimethylbenzimidazole ⇌ H+ + Niacin + alpha-Ribazole 5'-phosphate  (cytosol_0)
   Genes: 6666666.524381.peg.1005

21. alpha-ribazole 5-phosphate phosphatase (rxn03150_c0), EC 3.1.3.73
   H2O + alpha-Ribazole 5'-phosphate → Phosphate + alpha-Ribazole  (cytosol_0)
   Genes: 6666666.524381.peg.1002

22. Precorrin 8X 11,12-methylmutase (rxn03512_c0), EC 5.4.1.2, 5.4.99.61
   3 H+ + Precorrin 8 ⇌ Hydrogenobyrinate  (cytosol_0)
   Genes: 6666666.524381.peg.2276

23. S-Adenosyl-L-methionine:uroporphyrin-III C-methyltransferase (rxn02774_c0), EC 1.3.1.76
   NAD + Precorrin 2 → Sirohydrochlorin + NADH + 2 H+  (cytosol_0)
   Genes: unknown gene

24. S-Adenosyl-L-methionine:uroporphyrin-III C-methyltransferase (rxn02056_c0), EC 4.99.1.4
   Sirohydrochlorin + Fe2+ → Siroheme + 2 H+  (cytosol_0)
   Genes: unknown gene

25. Fe(II):oxygen oxidoreductase (rxn00056_c0), EC 1.16.3.1
   2 H2O + 4 fe3 → 4 Fe2+ + 4 H+ + O2  (cytosol_0)
   Genes: unknown gene

26. protoheme ferro lyase protoporphyrin forming (rxn00224_c0), EC 4.99.1.1
   Protoporphyrin + Fe2+ ⇌ Heme + 2 H+  (cytosol_0)
   Genes: 6666666.524381.peg.1968 or 6666666.524381.peg.3282